Nitrogen cycle - Corynebacterium diphtheriae HC02
KEGG pathway cde01310
Organism: Corynebacterium diphtheriae HC02 (Prokaryotes > Bacteria > Actinomycetota > Corynebacterium)
Projected from a reference pathway through KEGG orthologs, so not all of it need apply to this organism.
Class: Pathway map

This map is essentially the same as map00910 Nitrogen metabolism, but an emphasis here is how chemical compounds are transformed as a biogeochemical cycle and how different microorganisms are involved in specific transformation processes represented by KEGG module M numbers. They include: nitrogen fixation of converting atmospheric nitrogen to ammonia by diazotrophs, such as Rhizobium and Klebsiella, nitrification or oxidation of ammonia to nitrite and nitrate by denitrifying bacteria, such as Nitrosospira, denitrification or reduction of nitrate ultimately to molecular nitrogen by denitrifying bacteria, such as Pseudomonas, dissimilatory nitrate reduction from nitrate to ammonia by many bacteria including Enterobacteria, and annamox or anaerobic ammonium oxidation for conversion of nitrite and ammonium ion directly to molecular nitrogen by certain Planctomycetota. In the nitrogen cycle, eukaryotes are involved only in the energy-consuming assimilatory nitrate reduction. More details of organism groups responsible for each transformation step can be viewed from Taxonomy mapping.

## Denitrification, nitrate => nitrogen (module M00529, partly present)
Step 1: Nitrate => Nitrite. Nitrite + Acceptor + H2O <=> Nitrate + Reduced acceptor (R00798, EC 1.7.99.-). Catalysed by nitrate reductase / nitrite oxidoreductase, alpha subunit: narG (CDHC02_0448); nitrate reductase / nitrite oxidoreductase, beta subunit: narH (CDHC02_0447); nitrate reductase gamma subunit: narI (CDHC02_0445).
Step 2: Nitrite => Nitric oxide. Nitric oxide + H2O + Ferricytochrome c <=> Nitrite + Ferrocytochrome c + H+ (R00783, EC 1.7.2.1). Catalysed by nitrite reductase (NO-forming): CDHC02_1780. Alternatively: Nitric oxide + H2O + Oxidized azurin <=> Nitrite + Reduced azurin + H+ (R00785, EC 1.7.2.1). Catalysed by nitrite reductase (NO-forming): CDHC02_1780.
Step 3: Nitric oxide => Nitrous oxide. 2 Nitric oxide + 2 Ferrocytochrome c + 2 H+ <=> Nitrous oxide + 2 Ferricytochrome c + H2O (R00294, EC 1.7.2.5). Catalysed by nitric oxide reductase subunit B: CDHC02_2110.
Step 4: Nitrous oxide => Nitrogen. Reaction R02804. No gene is listed for this step.

## Further reactions
- Nitrate => Nitrite. Nitrate + Hydroquinone <=> Nitrite + Quinone + H2O (R09497, EC 1.7.5.1). Catalysed by nitrate reductase / nitrite oxidoreductase, alpha subunit: narG; nitrate reductase / nitrite oxidoreductase, beta subunit: narH; nitrate reductase gamma subunit: narI.
